One subsystem of Gut microbiome atlas model msp_1193, a genome-scale metabolic model of Dialister pneumosintes (metagenomic species pangenome msp_1193): 24 reactions.
The model file names no subsystems; reactions are grouped by the subsystem or pathway that their identifiers have in BiGG, VMH, KEGG or MetaCyc, so a group may be only a fragment of its pathway.

1. S-Adenosyl-L-homocysteine homocysteinylribohydrolase, EC 3.2.2.9
   H2O + S-Adenosyl-homocysteine <=> Adenine + S-Ribosylhomocysteine  (cytosol)

2. 5'-Methylthioadenosine:orthophosphate, EC 2.4.2.28
   Phosphate + H+ + 5-Methylthioadenosine <=> Adenine + methylthioribose-1-phosphate  (cytosol)

3. 5-Methylthio-5-deoxy-D-ribose-1-phosphate ketol-isomerase, EC 5.3.1.23
   methylthioribose-1-phosphate <=> methylthioribulose-1-phosphate  (cytosol)

4. S-Methyl-5-thio-D-ribulose-1-phosphate hydro-lyase, EC 4.2.1.109
   methylthioribulose-1-phosphate => H2O + 2,3-diketo5-methylthio-1-phosphopentane  (cytosol)

5. serine O-acetyltransferase, EC 2.3.1.30
   Acetyl-CoA + L-Serine => CoA + O-Acetyl-L-serine  (cytosol)

6. O3-Acetyl-L-serine acetate-lyase (adding hydrogen sulfide), EC 2.5.1.47, 2.5.1.65, 4.2.99.8
   H2S + O-Acetyl-L-serine => Acetate + H+ + L-Cysteine  (cytosol)

7. O-Acetyl-L-homoserine succinate-lyase (adding cysteine), EC 2.5.1.49, 4.2.99.9
   L-Cysteine + O-Acetyl-L-homoserine <=> Acetate + Cystathionine  (cytosol)

8. L-Cysteine L-homocysteine-lyase (deaminating), EC 4.1.99.1, 4.4.1.1, 4.4.1.8
   H2O + L-Cysteine => NH3 + Pyruvate + H2S  (cytosol)

9. L-Cystine Lysteine-lyase (deaminating), EC 4.4.1.1, 4.4.1.8
   H2O + L-Cystine <=> NH3 + Pyruvate + Thiocysteine  (cytosol)

10. O-Acetyl-L-homoserine acetate-lyase (adding methanethiol), EC 2.5.1.49, 4.2.99.8, 4.2.99.10
   H2S + O-Acetyl-L-homoserine => Acetate + H+ + Homocysteine  (cytosol)

11. 5-Methyltetrahydrofolate:L-homocysteine S-methyltransferase, EC 2.1.1.13, 2.1.1.14
   5-Methyltetrahydrofolate + Homocysteine => L-Methionine + Tetrahydrofolate  (cytosol)

12. ATP:L-methione S-adenosyltransferase, EC 2.5.1.6
   H2O + ATP + L-Methionine <=> Phosphate + PPi + S-Adenosyl-L-methionine  (cytosol)

13. S-Adenosyl-L-methionine carboxy-lyase, EC 4.1.1.50
   S-Adenosyl-L-methionine + H+ => CO2 + S-Adenosylmethioninamine  (cytosol)

14. S-Adenosylmethioninamine:putrescine 3-aminopropyltransferase, EC 2.5.1.16
   Putrescine + S-Adenosylmethioninamine => H+ + 5-Methylthioadenosine + Spermidine  (cytosol)

15. S-Adenosylmethioninamine:putrescine 3-aminopropyltransferase, EC 2.5.1.16, 2.5.1.22
   Spermidine + S-Adenosylmethioninamine => H+ + 5-Methylthioadenosine + Spermine  (cytosol)

16. 2-keto-4-methylthiobutyrate transamination, EC 2.6.1.5, 2.6.1.57
   L-Glutamate + 4-methylthio 2-oxobutyrate <=> 2-Oxoglutarate + L-Methionine  (cytosol)

17. L-Cysteine:2-oxoglutarate aminotransferase, EC 2.6.1.3, 2.6.1.1
   2-Oxoglutarate + L-Cysteine <=> L-Glutamate + Mercaptopyruvate  (cytosol)

18. L-Cysteate:2-oxoglutarate aminotransferase, EC 2.6.1.1
   2-Oxoglutarate + L-Cysteate <=> L-Glutamate + 3-Sulfopyruvate  (cytosol)

19. 3-Sulfino-L-alanine:2-oxoglutarate aminotransferase, EC 2.6.1.1
   L-Glutamate + 3-Sulfinopyruvate => 2-Oxoglutarate + 3-Sulfinoalanine  (cytosol)

20. 3-Mercaptolactate:NAD+ oxidoreductase, EC 1.1.1.27
   NADH + H+ + Mercaptopyruvate => NAD + 3-Mercaptolactate  (cytosol)

21. L-Cysteine:oxygen oxidoreductase, EC 1.13.11.20
   O2 + L-Cysteine => H+ + 3-Sulfinoalanine  (cytosol)

22. L-Serine hydro-lyase (deaminating), EC 4.3.1.17
   L-Serine <=> H2O + Dehydroalanine  (cytosol)

23. O-Acetyl-L-homoserine acetate-lyase (adding methanethiol), EC 2.5.1.49
   H2S2O3 + O-Acetyl-L-homoserine + trdrd => Acetate + Sulfite + Homocysteine + trdox  (cytosol)

24. L-cysteate bisulfite-lyase (deaminating), EC 4.4.1.25
   H2O + L-Cysteate => NH3 + Pyruvate + Sulfite  (cytosol)

Subsystem: Cysteine and methionine metabolism